Cardiolipin Biosynthesis CL(8:0/18:0/i-21:0/a-25:0) (SMP0696754)

Organism: Rattus norvegicus
Category: Metabolite Pathway / Metabolic
Propagated by homology from SMP0239559

Summary:
Cardiolipin (CL) is an important component of the inner mitochondrial membrane where it constitutes about 20% of the total lipid composition. It is essential for the optimal function of numerous enzymes that are involved in mitochondrial energy metabolism (Wikipedia). Cardiolipin biosynthesis occurs mainly in the mitochondria, but there also exists an alternative synthesis route for CDP-diacylglycerol that takes place in the endoplasmic reticulum. This second route may supplement this pathway. All membrane-localized enzymes are coloured dark green in the image. First, dihydroxyacetone phosphate (or glycerone phosphate) from glycolysis is used by the cytosolic enzyme glycerol-3-phosphate dehydrogenase [NAD(+)] to synthesize sn-glycerol 3-phosphate. Second, the mitochondrial outer membrane enzyme glycerol-3-phosphate acyltransferase esterifies an acyl-group to the sn-1 position of sn-glycerol 3-phosphate to form 1-acyl-sn-glycerol 3-phosphate (lysophosphatidic acid or LPA). Third, the enzyme 1-acyl-sn-glycerol-3-phosphate acyltransferase converts LPA into phosphatidic acid (PA or 1,2-diacyl-sn-glycerol 3-phosphate) by esterifying an acyl-group to the sn-2 position of the glycerol backbone. PA is then transferred to the inner mitochondrial membrane to continue cardiolipin synthesis. Fourth, magnesium-dependent phosphatidate cytidylyltransferase catalyzes the conversion of PA into CDP-diacylglycerol. Fifth, CDP-diacylglycerol--glycerol-3-phosphate 3-phosphatidyltransferase synthesizes phosphatidylglycerophosphate (PGP). Sixth, phosphatidylglycerophosphatase and protein-tyrosine phosphatase dephosphorylates PGP to form phosphatidylglycerol (PG). Last, cardiolipin synthase catalyzes the synthesis of cardiolipin by transferring a phosphatidyl group from a second CDP-diacylglycerol to PG. It requires a divalent metal cation cofactor.

References:
PMID 15057822, PMID 22673903, PMID 15489334, PMID 15632090